Phenylalanine metabolism in an organism or community that the file does not name
Subsystem of gapfilled_cpd15533_c0 (C-CoMP-STC/GEM-mit1002), a genome-scale metabolic model of an organism or community that the file does not name. It holds 11 reactions and 16 genes.
The model file names no subsystems; reactions are grouped by the subsystem or pathway that their identifiers have in BiGG, VMH, KEGG or MetaCyc, so a group may be only a fragment of its pathway.

1. 2-phenylacetamide amidohydrolase, EC 3.5.1.4
   H2O + H+ + 2-Phenylacetamide ⇌ NH3 + PACT  (cytosol)
   Genes: 3639

2. acetaldehyde:NAD+ oxidoreductase (CoA-acetylating), EC 1.2.1.10
   NAD + CoA + Acetaldehyde ⇌ NADH + Acetyl-CoA + H+  (cytosol)
   Genes: 616 or 1394 or 3149 or 358 or 1446

3. Succinyl-CoA:acetyl-CoA C-acyltransferase, EC 2.3.1.-, 2.3.1.16, 2.3.1.174
   Acetyl-CoA + Succinyl-CoA ⇌ CoA + 3-Oxoadipyl-CoA  (cytosol)

4. (S)-3-hydroxyacyl-CoA:NAD+ oxidoreductase, EC 1.1.1.157, 1.1.1.35
   NAD + 4 H+ + (3S)-3-Hydroxyadipyl-CoA ⇌ NADH + 3-Oxoadipyl-CoA  (cytosol)
   Genes: 1681 or 1248 or 555

5. L-Phenylalanine,tetrahydrobiopterin:oxygen oxidoreductase (4-hydroxylating), EC 1.14.16.1
   O2 + L-Phenylalanine + Tetrahydrobiopterin → H2O + L-Tyrosine + Dihydrobiopterin  (cytosol)
   Genes: 1115

6. 4-hydroxy-2-oxopentanoate pyruvate-lyase (acetaldehyde-forming), EC 4.1.3.39
   Pyruvate + Acetaldehyde ⇌ 4-Hydroxy-2-oxovalerate  (cytosol)
   Genes: 2018

7. 2-oxopent-4-enoate hydratase, EC 4.2.1.80
   H2O + Oxopent-4-enoate → 4-Hydroxy-2-oxovalerate  (cytosol)
   Genes: 3231

8. L-Phenylalanine:2-oxoglutarate aminotransferase, EC 2.6.1.1, 2.6.1.5, 2.6.1.57
   2-Oxoglutarate + L-Phenylalanine ⇌ L-Glutamate + Phenylpyruvate  (cytosol)
   Genes: 2548 or 2073 or 2183

9. Phenylpyruvate:oxygen oxidoreductase (hydroxylating,decarboxylating), EC 1.13.11.27
   O2 + Phenylpyruvate → CO2 + 2-Hydroxyphenylacetate  (cytosol)
   Genes: 1490

10. Phenyllactate:NAD+ oxidoreductase, EC 1.1.1.222, 1.1.1.237
   NAD + PLCT ⇌ NADH + H+ + Phenylpyruvate  (cytosol)

11. L-phenylalanine ammonia-lyase (trans-cinnamate-forming), EC 4.3.1.24, 4.3.1.25, 4.3.1.5
   L-Phenylalanine → NH3 + (E)-Cinnamate  (cytosol)

Genes: 3639, 616, 1394, 3149, 358, 1446, 1490, 1115, 1681, 1248, 555, 2018, 3231, 2548, 2073, 2183